# Cardiolipin Biosynthesis CL(i-13:0/a-13:0/i-19:0/i-16:0)[rac] (SMP0409029)

Organism: Mus musculus
Category: Metabolite Pathway / Metabolic

## Description
Cardiolipin (CL) is an important component of the inner mitochondrial membrane where it constitutes about 20% of the total lipid composition. It is essential for the optimal function of numerous enzymes that are involved in mitochondrial energy metabolism (Wikipedia). Cardiolipin biosynthesis occurs mainly in the mitochondria, but there also exists an alternative synthesis route for CDP-diacylglycerol that takes place in the endoplasmic reticulum. This second route may supplement this pathway. All membrane-localized enzymes are coloured dark green in the image. First, dihydroxyacetone phosphate (or glycerone phosphate) from glycolysis is used by the cytosolic enzyme glycerol-3-phosphate dehydrogenase [NAD(+)] to synthesize sn-glycerol 3-phosphate. Second, the mitochondrial outer membrane enzyme glycerol-3-phosphate acyltransferase esterifies an acyl-group to the sn-1 position of sn-glycerol 3-phosphate to form 1-acyl-sn-glycerol 3-phosphate (lysophosphatidic acid or LPA). Third, the enzyme 1-acyl-sn-glycerol-3-phosphate acyltransferase converts LPA into phosphatidic acid (PA or 1,2-diacyl-sn-glycerol 3-phosphate) by esterifying an acyl-group to the sn-2 position of the glycerol backbone. PA is then transferred to the inner mitochondrial membrane to continue cardiolipin synthesis. Fourth, magnesium-dependent phosphatidate cytidylyltransferase catalyzes the conversion of PA into CDP-diacylglycerol. Fifth, CDP-diacylglycerol--glycerol-3-phosphate 3-phosphatidyltransferase synthesizes phosphatidylglycerophosphate (PGP). Sixth, phosphatidylglycerophosphatase and protein-tyrosine phosphatase dephosphorylates PGP to form phosphatidylglycerol (PG). Last, cardiolipin synthase catalyzes the synthesis of cardiolipin by transferring a phosphatidyl group from a second CDP-diacylglycerol to PG. It requires a divalent metal cation cofactor.

## References
PMID 3027100, PMID 3755721, PMID 3015943, PMID 1721057, PMID 16682971, PMID 16141072